Nucleotide interconversion in Actinomyces graevenitzii C83
Subsystem of AGORA 1.03 Actinomyces graevenitzii C83, a genome-scale metabolic model of Actinomyces graevenitzii C83. It holds 54 reactions and 26 genes.

1. Adenylate Kinase (ADK1), EC 2.7.4.3
   AMP + ATP ⇌ 2 ADP  (cytosol)
   Genes: 435830.3.peg.1499

2. Adentylate Kinase (GTP) (ADK3), EC 2.7.4.10, 2.7.4.4
   AMP + GTP ⇌ ADP + GDP  (cytosol)
   Genes: 435830.3.peg.1499

3. Adenylate Cyclase (ADNCYC), EC 4.6.1.1
   ATP → 3,5-cyclic AMP(1-) + Diphosphate  (cytosol)
   Genes: (g.26676.CDS.799 or g.26676.CDS.1728) or (g.26676.CDS.799 or g.26676.CDS.1728)

4. Adenosine Kinase (ADNK1), EC 2.7.1.20, 2.7.1.74
   Adenosine + ATP → ADP + AMP + H+  (cytosol)
   Genes: g.26676.CDS.714

5. ADPribose Diphosphatase (ADPRDP), EC 3.6.1.13
   ADPribose + H2O → AMP + 2 H+ + alpha-D-Ribose 5-phosphate  (cytosol)
   Genes: g.26676.CDS.744

6. Adenylyl-Sulfate Kinase (ADSK), EC 2.7.1.25
   5-adenylyl sulfate(2-) + ATP → ADP + H+ + Phosphoadenosine phosphosulfate  (cytosol)
   Genes: g.26676.CDS.1423

7. Adenylosuccinate Synthase (ADSS), EC 6.3.4.4
   L-aspartate(1-) + GTP + IMP → N6-(1,2-Dicarboxyethyl)-AMP + GDP + 2 H+ + phosphate  (cytosol)
   Genes: 435830.3.peg.1086

8. 3, 5-Bisphosphate Nucleotidase (BPNT), EC 3.1.3.7, 3.1.3.97
   H2O + adenosine 3,5-bismonophosphate(4-) → AMP + phosphate  (cytosol)
   Genes: unknown gene

9. Cytidylate Kinase (CMP) (CYTK1), EC 2.7.4.14, 2.7.4.25
   ATP + CMP ⇌ ADP + CDP  (cytosol)
   Genes: unknown gene

10. adenylate kinase (CTP) (ADK5)
   AMP + CTP ⇌ ADP + CDP  (cytosol)
   Genes: 435830.3.peg.1499

11. Nucleoside-Diphosphate Kinase (ATP:CDP) (NDPK3), EC 2.7.4.6
   ATP + CDP ⇌ ADP + CTP  (cytosol)
   Genes: g.26676.CDS.282

12. dCTP deaminase (DCTPD2), EC 3.5.4.13
   CTP + H2O + H+ → Ammonium + UTP  (cytosol)
   Genes: g.26676.CDS.1253

13. CTP Synthase (NH3) (CTPS1), EC 6.3.4.2
   ATP + Ammonium + UTP → ADP + CTP + 2 H+ + phosphate  (cytosol)
   Genes: g.26676.CDS.607

14. ribonucleoside-triphosphate reductase (CTP) (RNTR3), EC 1.17.4.2
   CTP + Reduced thioredoxin → dCTP + H2O + Oxidized thioredoxin  (cytosol)
   Genes: g.26676.CDS.1487

15. adenylate kinase (dCTP) (ADK8)
   AMP + dCTP ⇌ ADP + dCDP  (cytosol)
   Genes: 435830.3.peg.1499

16. Cytidylate Kinase (dCMP) (CYTK2), EC 2.7.4.13, 2.7.4.14, 2.7.4.25
   ATP + dCMP ⇌ ADP + dCDP  (cytosol)

17. Nucleoside-Diphosphate Kinase (ATP:dCDP) (NDPK7), EC 2.7.4.6
   ATP + dCDP ⇌ ADP + dCTP  (cytosol)
   Genes: g.26676.CDS.282

18. dCTP deaminase (DCTPD), EC 3.5.4.13
   dCTP + H2O + H+ → dUTP + Ammonium  (cytosol)
   Genes: g.26676.CDS.1253

19. adenylate kinase (dUTP) (ADK11)
   AMP + dUTP ⇌ ADP + dUDP  (cytosol)
   Genes: 435830.3.peg.1499

20. Nucleoside-Diphosphate Kinase (ATP:dUDP) (NDPK6), EC 2.7.4.6
   ATP + dUDP ⇌ ADP + dUTP  (cytosol)
   Genes: g.26676.CDS.282

21. ATP:dUMP Phosphotransferase (URIDK3)
   ATP + dUMP ⇌ ADP + dUDP  (cytosol)
   Genes: g.26676.CDS.2 or g.26676.CDS.71

22. Nucleoside-Diphosphate Kinase (ATP:UDP) (NDPK2), EC 2.7.4.6
   ATP + UDP ⇌ ADP + UTP  (cytosol)
   Genes: 435830.3.peg.608

23. ribonucleoside-triphosphate reductase (UTP) (RNTR4), EC 1.17.4.2
   Reduced thioredoxin + UTP → dUTP + H2O + Oxidized thioredoxin  (cytosol)
   Genes: g.26676.CDS.1487

24. Uridine triphosphate:AMP phosphotransferase (UTPATPT)
   AMP + UTP ⇌ ADP + UDP  (cytosol)
   Genes: 435830.3.peg.1499

25. Ribonucleoside-Diphosphate Reductase (CDP) (RNDR3), EC 1.17.4.1
   CDP + Reduced thioredoxin → dCDP + H2O + Oxidized thioredoxin  (cytosol)
   Genes: g.26676.CDS.1220 and g.26676.CDS.1153 and g.26676.CDS.1356

26. Deoxyadenosine Deaminase (DADA), EC 3.5.4.4
   2-deoxyadenosine + H2O + H+ → Deoxyinosine + Ammonium  (cytosol)
   Genes: g.26676.CDS.1702

27. Guanosine ribohydrolase (GNNUC), EC 3.2.2.1, 3.2.2.8
   Guanosine + H2O → Guanine + D-ribose  (cytosol)
   Genes: g.26676.CDS.1340

28. IMP Dehydrogenase (IMPD), EC 1.1.1.205
   H2O + IMP + NAD+ → H+ + NADH + Xanthosine 5-phosphate  (cytosol)
   Genes: 435830.3.peg.1536

29. GMP Synthase (GMPS2), EC 6.3.5.2
   ATP + L-glutamine + H2O + Xanthosine 5-phosphate → AMP + L-glutamate(1-) + GMP + 2 H+ + Diphosphate  (cytosol)
   Genes: 435830.3.peg.1570

30. Guanylate Kinase (GMP:ATP) (GK1), EC 2.7.4.8
   ATP + GMP ⇌ ADP + GDP  (cytosol)
   Genes: g.26676.CDS.71 or g.26676.CDS.71

31. guanylate kinase (GMPdATP) (GK2), EC 2.7.4.8
   dATP + GMP ⇌ dADP + GDP  (cytosol)
   Genes: g.26676.CDS.71

32. adenylate kinase (dATP) (ADK7)
   AMP + dATP ⇌ ADP + dADP  (cytosol)
   Genes: 435830.3.peg.1499

33. Nucleoside-Diphosphate Kinase (ATP:dADP) (NDPK8), EC 2.7.4.6
   ATP + dADP ⇌ ADP + dATP  (cytosol)
   Genes: g.26676.CDS.282

34. ATP:AMP Phosphotransferase Ec:2.7.4.11 (r0345)
   ATP + dAMP(2-) ⇌ ADP + dADP  (cytosol)
   Genes: g.26676.CDS.1149

35. Inosine hydrolase (INSH), EC 3.2.2.1, 3.2.2.2, 3.2.2.8
   H2O + Inosine → Hypoxanthine + D-ribose  (cytosol)
   Genes: g.26676.CDS.1340

36. Nucleoside-Diphosphate Kinase (ATP:GDP) (NDPK1), EC 2.7.4.6
   ATP + GDP ⇌ ADP + GTP  (cytosol)
   Genes: g.26676.CDS.282

37. Nucleoside-Diphosphate Kinase (ATP:IDP) (NDPK9), EC 2.7.4.6
   ATP + IDP(3-) ⇌ ADP + ITP(3-)  (cytosol)
   Genes: g.26676.CDS.282

38. Ribonucleoside-Diphosphate Reductase (ADP) (RNDR1), EC 1.17.4.1
   ADP + Reduced thioredoxin → dADP + H2O + Oxidized thioredoxin  (cytosol)
   Genes: g.26676.CDS.1356 and g.26676.CDS.1153 and g.26676.CDS.1220

39. Ribonucleoside-Diphosphate Reductase (GDP) (RNDR2), EC 1.17.4.1
   GDP + Reduced thioredoxin → dGDP + H2O + Oxidized thioredoxin  (cytosol)
   Genes: g.26676.CDS.1356 and g.26676.CDS.1153 and g.26676.CDS.1220

40. adenylate kinase (dGTP) (ADK9)
   AMP + dGTP ⇌ ADP + dGDP  (cytosol)
   Genes: 435830.3.peg.1499

41. Deoxyguanylate Kinase (dGMP:ATP) (DGK1), EC 2.7.4.12, 2.7.4.13, 2.7.4.8
   ATP + dGMP ⇌ ADP + dGDP  (cytosol)
   Genes: g.26676.CDS.71 or g.26676.CDS.71

42. Nucleoside-Diphosphate Kinase (ATP:dGDP) (NDPK5), EC 2.7.4.6
   ATP + dGDP ⇌ ADP + dGTP  (cytosol)
   Genes: g.26676.CDS.282

43. Nucleoside triphosphate tripolyhydrolase (NTPTP1), EC 3.1.5.1
   dGTP + H2O → Deoxyguanosine + triphosphate(5-)  (cytosol)
   Genes: g.26676.CDS.509

44. ATP:Deoxyguanosine 5-Phosphotransferase (r0456)
   ATP + Deoxyguanosine → ADP + dGMP + H+  (cytosol)

45. adenylate kinase (Inorganic triphosphate) (ADK2), EC 2.7.4.3
   AMP + triphosphate(5-) ⇌ ADP + Diphosphate  (cytosol)
   Genes: g.26676.CDS.1149

46. Ribonucleoside-Diphosphate Reductase (UDP) (RNDR4), EC 1.17.4.1
   Reduced thioredoxin + UDP → dUDP + H2O + Oxidized thioredoxin  (cytosol)
   Genes: g.26676.CDS.1356 and g.26676.CDS.1220 and g.26676.CDS.1153

47. ribonucleoside-triphosphate reductase (ATP) (RNTR1), EC 1.17.4.2
   ATP + Reduced thioredoxin → dATP + H2O + Oxidized thioredoxin  (cytosol)
   Genes: g.26676.CDS.1487

48. ribonucleoside-triphosphate reductase (GTP) (RNTR2), EC 1.17.4.2
   GTP + Reduced thioredoxin → dGTP + H2O + Oxidized thioredoxin  (cytosol)
   Genes: g.26676.CDS.1487

49. Thymidylate Synthase (TMDS), EC 2.1.1.45
   dUMP + 5,10-Methylenetetrahydrofolate → 7,8-Dihydrofolate + dTMP  (cytosol)
   Genes: g.26676.CDS.1333

50. DTMP Kinase (DTMPK), EC 2.7.4.12, 2.7.4.13, 2.7.4.9
   ATP + dTMP → ADP + dTDP  (cytosol)
   Genes: g.26676.CDS.1115

51. adenylate kinase (dTTP) (ADK10)
   AMP + dTTP ⇌ ADP + dTDP  (cytosol)
   Genes: 435830.3.peg.1499

52. Nucleoside-Diphosphate Kinase (ATP:dTDP) (NDPK4), EC 2.7.4.6
   ATP + dTDP ⇌ ADP + dTTP  (cytosol)
   Genes: g.26676.CDS.282

53. UMP Kinase (UMPK), EC 2.7.4.14, 2.7.4.22, 2.7.4.4
   ATP + UMP ⇌ ADP + UDP  (cytosol)
   Genes: 435830.3.peg.206

54. Xanthosine hydrolase (XTSNH), EC 3.2.2.1
   H2O + xanthosine → D-ribose + Xanthine  (cytosol)
   Genes: g.26676.CDS.1340